AGORA2 Escherichia coli KTE199: Ascorbate and aldarate metabolism
Organism: Escherichia coli KTE199
7 reactions and 8 genes.

1. L-ascorbate 6-phosphate lactonase, EC 3.1.1.-
   L-ascorbate-6-phosphate + H2O → 3-keto-L-gulonate-6-phosphate + H+  (cytosol)
   Genes: A159_RS04925

2. galactarate dehydratase, EC 4.2.1.42
   D-Galactarate → 5-Dehydro-4-deoxy-D-glucarate + H2O  (cytosol)
   Genes: A159_RS10670 or (WP_001551965.1 or A159_RS07055)

3. 5-dehydro-4-deoxyglucarate aldolase, EC 4.1.2.20
   5-Dehydro-4-deoxy-D-glucarate → 2-Hydroxy-3-oxopropanoate + Pyruvate  (cytosol)
   Genes: A159_RS10680

4. 2-dehydro-3-deoxyglucarate aldolase (EC 4.1.2.20)
   2-Hydroxy-3-oxopropanoate + Pyruvate ⇌ 2-Dehydro-3-deoxy-D-glucarate  (cytosol)
   Genes: A159_RS10680

5. glucarate dehydratase, EC 4.2.1.40
   D-glucarate(2-) → 5-Dehydro-4-deoxy-D-glucarate + H2O  (cytosol)
   Genes: A159_RS12940 or WP_001551565.1

6. D-glucarate hydro-lyase, EC 4.2.1.40
   D-glucarate(2-) → 2-Dehydro-3-deoxy-D-glucarate + H2O  (cytosol)
   Genes: A159_RS12940 or WP_001551565.1

7. L-Gulono-1,4-lactone lactonohydrolase
   L-gulono-1,4-lactone + H2O ⇌ L-gulonate + H+  (cytosol)
   Genes: WP_000635534.1

Genes: A159_RS10680, A159_RS04925, A159_RS10670, WP_001551965.1, A159_RS07055, A159_RS12940, WP_001551565.1, WP_000635534.1